1122157.5 (emmamglass/ProbioticsAndWomensHealth): Valine, leucine and isoleucine degradation
Organism: Laribacter hongkongensis DSM 14985
18 reactions and 19 genes.
The model file names no subsystems; reactions are grouped by the subsystem or pathway that their identifiers have in BiGG, VMH, KEGG or MetaCyc, so a group may be only a fragment of its pathway.
Gene identifiers with a prefix, such as lhk:LHK_00990, appear to be sequence matches in KEGG and can belong to other species.

- Methacrylyl-CoA + H2O ⇌ (S)-3-Hydroxyisobutyryl-CoA in the cytosol. (S)-3-Hydroxyisobutyryl-CoA hydro-lyase (EC 4.2.1.17), encoded by lhk:LHK_00990 or mbd:MEBOL_003208 or dex:HWD60_13890 or lhk:LHK_01857.
- 2-methyl-3-hydroxy-butyryl-CoA ⇌ Tiglyl-CoA + H2O in the cytosol. Unsaturated Acyl-Coa Hydratase (EC 4.2.1.17), encoded by lhk:LHK_00990 or mbd:MEBOL_003208 or dex:HWD60_13890 or lhk:LHK_01857.
- Isovaleryl-CoA + FAD ⇌ FADH2 + Dimethylacryloyl-CoA in the cytosol. Isovaleryl-Coa Dehydrogenase (EC 1.3.8.4, 1.3.99.10, 1.3.99.3), encoded by bme:BMEII0495 or pstg:E8M01_19275 or lhk:LHK_02055.
- Dimethylacryloyl-CoA + H2O ⇌ 3-Hydroxyisovaleryl-CoA in the cytosol. Enoyl-Coa Hydratase, 3-Hydroxyisovaleryl-Coa Forming (EC 4.2.1.17), encoded by lhk:LHK_00990 or mbd:MEBOL_003208 or dex:HWD60_13890 or lhk:LHK_01857.
- ATP + H2CO3 + Dimethylacryloyl-CoA → 3-Methylglutaconyl-CoA + ADP + Phosphate + H+ in the cytosol. Beta-Methylcrotonyl-Coa Carboxylase (EC 6.4.1.4), encoded by amah:DLM_0697 or lhk:LHK_02056.
- HMG-CoA ⇌ H2O + 3-Methylglutaconyl-CoA in the cytosol. Methylglutaconyl-Coa Hydratase (EC 4.2.1.18), encoded by lhk:LHK_00789.
- 2-Methylacetoacetyl-CoA + CoA ⇌ Acetyl-CoA + Propionyl-CoA in the cytosol. Acetyl-Coa C-Acyltransferase (EC 2.3.1.16, 2.3.1.9), encoded by lhk:LHK_01610.
- (2S)-2-methyl-3-oxopropanoate + NAD + CoA ⇌ NADH + CO2 + Propionyl-CoA in the cytosol. Methylmalonate-Semialdehyde Dehydrogenase (Acylating) (EC 1.2.1.27), encoded by lhk:LHK_00216.
- (2R)-3-hydroxy-2-methylpropanoate + NAD ⇌ NADH + H+ + (2S)-2-methyl-3-oxopropanoate in the cytosol. 3-Hydroxy-2-methylpropanoate:NAD+ oxidoreductase (EC 1.1.1.31, 1.1.1.35), encoded by lhk:LHK_00220 or lhk:LHK_00757.
- 2-Oxoglutarate + L-Valine ⇌ L-Glutamate + 3-Methyl-2-oxobutanoate in the cytosol. Valine Transaminase (EC 2.6.1.42, 2.6.1.6), encoded by lhk:LHK_02145.
- L-Isoleucine + 2-Oxoglutarate ⇌ L-Glutamate + 3MOP in the cytosol. Isoleucine Transaminase (EC 2.6.1.42), encoded by lhk:LHK_02145.
- L-Leucine + 2-Oxoglutarate ⇌ L-Glutamate + 4MOP in the cytosol. BRANCHED-CHAINAMINOTRANSFERLEU-RXN (EC 2.6.1.42, 2.6.1.6, 2.6.1.67), encoded by lhk:LHK_02145.
- L-3-Amino-isobutyrate + 2-Oxoglutarate ⇌ L-Glutamate + 3-Oxo-2-methylpropanoate in the cytosol. L-3-Amino-isobutanoate:2-oxoglutarate aminotransferase (EC 2.6.1.22), encoded by sbf:JCM31447_25460.
- H2O + NAD + 3-Oxo-2-methylpropanoate ⇌ Methylmalonate + NADH + 2 H+ in the cytosol. (S)-Methylmalonate semialdehyde:NAD+ oxidoreductase (EC 1.2.1.3), encoded by bxe:Bxe_A0172 or sld:T261_0279.
- TPP + 4MOP + H+ ⇌ 3-Methyl-1-hydroxybutyl-TPP + CO2 in the cytosol. 3-methyl-2-oxobutanoate dehydrogenase, 4-Methyl-2-oxopentanoate transforming (EC 1.2.4.4), encoded by phm:PSMK_10410.
- 3MOP + TPP + H+ ⇌ 2-Methyl-1-hydroxybutyl-TPP + CO2 in the cytosol. 3-methyl-2-oxobutanoate dehydrogenase, 3-Methyl-2-oxopentanoate transforming (EC 1.2.4.4), encoded by phm:PSMK_10410.
- TPP + H+ + 3-Methyl-2-oxobutanoate ⇌ CO2 + 2-Methyl-1-hydroxypropyl-TPP in the cytosol. 3-methyl-2-oxobutanoate dehydrogenase (EC 1.2.4.4), encoded by phm:PSMK_10410.
- 2-Methyl-1-hydroxypropyl-TPP + Lipoamide ⇌ TPP + S-(2-Methylpropionyl)-dihydrolipoamide in the cytosol. 3-methyl-2-oxobutanoate dehydrogenase, 2-Methyl-1-hydroxypropyl-ThPP transforming (EC 1.2.4.4), encoded by phm:PSMK_10410.

Genes: lhk:LHK_00990, mbd:MEBOL_003208, dex:HWD60_13890, lhk:LHK_01857, lhk:LHK_00216, bme:BMEII0495, pstg:E8M01_19275, lhk:LHK_02055, bxe:Bxe_A0172, sld:T261_0279, lhk:LHK_01610, phm:PSMK_10410, lhk:LHK_00220, lhk:LHK_00757, amah:DLM_0697, lhk:LHK_02056, lhk:LHK_02145, lhk:LHK_00789, sbf:JCM31447_25460